(R)-cysteate degradation in an organism or community that the file does not name
Subsystem of GCA_010669225.1 (dienerlab/2026_strain_course), a genome-scale metabolic model of an organism or community that the file does not name. It holds 7 reactions and 2 genes.

- 2-Oxoglutarate + L-Aspartate <-> Oxaloacetate + L-Glutamate in the cytosol. L-Aspartate:2-oxoglutarate aminotransferase (EC 2.6.1.1, 2.6.1.57, 2.6.1.27), encoded by CP048627_1_153 or CP048627_1_1871.
- 2-Oxoglutarate + L-Phenylalanine <-> L-Glutamate + Phenylpyruvate in the cytosol. L-Phenylalanine:2-oxoglutarate aminotransferase (EC 2.6.1.1, 2.6.1.57, 2.6.1.27), encoded by CP048627_1_153 or CP048627_1_1871.
- 2-Oxoglutarate + L-Tyrosine <-> L-Glutamate + p-hydroxyphenylpyruvate in the cytosol. L-Tyrosine:2-oxoglutarate aminotransferase (EC 2.6.1.1, 2.6.1.57, 2.6.1.27), encoded by CP048627_1_153 or CP048627_1_1871.
- 2-Oxoglutarate + L-Cysteine <-> L-Glutamate + Mercaptopyruvate in the cytosol. L-Cysteine:2-oxoglutarate aminotransferase (EC 2.6.1.1, 2.6.1.57, 2.6.1.27), encoded by CP048627_1_153 or CP048627_1_1871.
- 2-Oxoglutarate + L-Cysteate <-> L-Glutamate + 3-Sulfopyruvate in the cytosol. L-Cysteate:2-oxoglutarate aminotransferase (EC 2.6.1.1, 2.6.1.57, 2.6.1.27), encoded by CP048627_1_153 or CP048627_1_1871.
- 2-Oxoglutarate + 3-Sulfinoalanine <-> L-Glutamate + 3-Sulfinopyruvate in the cytosol. 3-Sulfino-L-alanine:2-oxoglutarate aminotransferase (EC 2.6.1.1, 2.6.1.57, 2.6.1.27), encoded by CP048627_1_153 or CP048627_1_1871.
- 2-Oxoglutarate + (2S,4R)-2-amino-4-hydroxypentanedioate <-> L-Glutamate + (2R)-2-hydroxy-4-oxopentanedioate in the cytosol. L-erythro-4-Hydroxyglutamate:2-oxoglutarate aminotransferase (EC 2.6.1.1, 2.6.1.57, 2.6.1.27), encoded by CP048627_1_153 or CP048627_1_1871.

Genes: CP048627_1_153, CP048627_1_1871